Histidine metabolism in Escherichia coli P0302308 11
Subsystem of AGORA2 Escherichia coli P0302308 11, a genome-scale metabolic model of Escherichia coli P0302308 11, version 2.01. It holds 12 reactions and 9 genes.

- ATP + 5-Phospho-alpha-D-ribose 1-diphosphate => Diphosphate + 1-(5-Phosphoribosyl)-ATP in the cytosol. ATP phosphoribosyltransferase (EC 2.4.2.17), encoded by 1116159.3.2262_1.peg. MetaNetX MNXR68424.
- Water + 1-(5-Phosphoribosyl)-ATP => proton + Diphosphate + 1-(5-Phosphoribosyl)-AMP in the cytosol. phosphoribosyl-ATP pyrophosphatase (EC 3.6.1.31), encoded by 1116159.3.2269_5_4.peg. MetaNetX MNXR4426.
- Water + 1-(5-Phosphoribosyl)-AMP => 1-(5-Phosphoribosyl)-5-[(5-phosphoribosylamino)methylideneamino]imidazole-4-carboxamide in the cytosol. phosphoribosyl-AMP cyclohydrolase (EC 3.5.4.19), encoded by 1116159.3.2269_5_4.peg. MetaNetX MNXR4424.
- 1-(5-Phosphoribosyl)-5-[(5-phosphoribosylamino)methylideneamino]imidazole-4-carboxamide <=> 5-[(5-phospho-1-deoxyribulos-1-ylamino)methylideneamino]-1-(5-phosphoribosyl)imidazole-4-carboxamide in the cytosol. 1-(5-phosphoribosyl)-5-[(5-phosphoribosylamino)methylideneamino)imidazole-4-carboxamide isomerase (EC 5.3.1.16), encoded by 1116159.3.2267_6.peg. MetaNetX MNXR4439.
- L-glutamine + 5-[(5-phospho-1-deoxyribulos-1-ylamino)methylideneamino]-1-(5-phosphoribosyl)imidazole-4-carboxamide => 5-Amino-1-(5-Phospho-D-ribosyl)imidazole-4-carboxamide + D-erythro-1-(Imidazol-4-yl)glycerol 3-phosphate + L-glutamate + proton in the cytosol. Imidazole-glycerol-3-phosphate synthase (EC 2.4.2.-), encoded by 1116159.3.2266_7.peg. MetaNetX MNXR31741.
- D-erythro-1-(Imidazol-4-yl)glycerol 3-phosphate => Water + 3-(Imidazol-4-yl)-2-oxopropyl phosphate in the cytosol. imidazoleglycerol-phosphate dehydratase (EC 4.2.1.19), encoded by 1116159.3.2265_11_8.peg. MetaNetX MNXR3090.
- 2-Oxoglutarate + L-Histidinol phosphate <=> L-glutamate + 3-(Imidazol-4-yl)-2-oxopropyl phosphate in the cytosol. Histidinol-phosphate aminotransferase (EC 2.6.1.9), encoded by 1116159.3.2264_9.peg. MetaNetX MNXR31722.
- Water + L-Histidinol phosphate => L-Histidinol + hydrogenphosphate in the cytosol. histidinol-phosphatase (EC 3.1.3.15), encoded by 1116159.3.2265_11_8.peg. MetaNetX MNXR2969.
- Water + L-Histidinol + 2 Nicotinamide adenine dinucleotide => 3 proton + L-histidine + 2 Nicotinamide adenine dinucleotide - reduced in the cytosol. histidinol dehydrogenase (EC 1.1.1.23), encoded by 1116159.3.2263_15.peg. MetaNetX MNXR2968.
- L-Histidinol + Nicotinamide adenine dinucleotide <=> proton + L-Histidinal + Nicotinamide adenine dinucleotide - reduced in the cytosol. L-histidinol:NAD+ oxidoreductase, encoded by ECP030230811_RS11495. MetaNetX MNXR58251.
- Water + L-Histidinal + Nicotinamide adenine dinucleotide => 2 proton + L-histidine + Nicotinamide adenine dinucleotide - reduced in the cytosol. L-histidinal:NAD+ oxidoreductase, encoded by ECP030230811_RS11495. MetaNetX MNXR59227.
- Water + Indole-3-acetamide => indole-3-acetate + Ammonium in the cytosol. iad[c] amidohydrolase (EC 3.5.1.4), encoded by ECP030230811_RS01330. MetaNetX MNXR81679.

Genes: 1116159.3.2262_1.peg, 1116159.3.2263_15.peg, ECP030230811_RS11495, 1116159.3.2265_11_8.peg, 1116159.3.2264_9.peg, 1116159.3.2266_7.peg, ECP030230811_RS01330, 1116159.3.2269_5_4.peg, 1116159.3.2267_6.peg